868129.3 (emmamglass/bacterialvaginosis_interactions): Monoterpenoid biosynthesis
Organism: Prevotella bivia DSM 20514
3 reactions and 1 gene.
The model file names no subsystems; reactions are grouped by the subsystem or pathway that their identifiers have in BiGG, VMH, KEGG or MetaCyc, so a group may be only a fragment of its pathway.

1. (-)-Limonene,NADPH:oxygen oxidoreductase (6-hydroxylating) (rxn01786_c), EC 1.14.13.48
   Limonene + NADPH + O2 + H+ => (-)-trans-Carveol + H2O + NADP  (cytosol)
   Genes: ag:AAC25032

2. Carveol Dehydrogenase (rxn19263_c), EC 1.1.1.243
   NADP + (-)-trans-Carveol <=> Carvol + NADPH + H+  (cytosol)
   Genes: ag:AAC25032

3. (-)-Limonene,NADPH:oxygen oxidoreductase (7-hydroxylating) (rxn01788_c), EC 1.14.13.49
   NADPH + O2 + H+ + Limonene => Perillyl alcohol + H2O + NADP  (cytosol)
   Genes: ag:AAC25032